# Biosynthesis of nucleotide sugars - Shigella sp. PIB
KEGG pathway shig01250
Organism: Shigella sp. PIB (Prokaryotes > Bacteria > Enterobacteria > Shigella)
Derived from the reference map by orthology, which does not show that the pathway is active here.
Only part of this genome's gene assignments is listed here.
Class: Pathway map

## UDP-MurNAc biosynthesis, Fru-6P => UDP-MurNAc (module M00995, complete in this genome)
(1) D-Fructose 6-phosphate => D-Glucosamine 6-phosphate. L-Glutamine + D-Fructose 6-phosphate <=> L-Glutamate + D-Glucosamine 6-phosphate (R00768, EC 2.6.1.16). Catalysed by glutamine---fructose-6-phosphate transaminase (isomerizing): glmS (LXH19_22230).
(2) D-Glucosamine 6-phosphate => alpha-D-Glucosamine 1-phosphate. alpha-D-Glucosamine 1-phosphate <=> D-Glucosamine 6-phosphate (R02060, EC 5.4.2.10). Catalysed by phosphoglucosamine mutase: glmM (LXH19_02830).
(3) alpha-D-Glucosamine 1-phosphate => N-Acetyl-alpha-D-glucosamine 1-phosphate. Acetyl-CoA + alpha-D-Glucosamine 1-phosphate <=> CoA + N-Acetyl-alpha-D-glucosamine 1-phosphate (R05332, EC 2.3.1.157). Catalysed by bifunctional UDP-N-acetylglucosamine pyrophosphorylase / glucosamine-1-phosphate N-acetyltransferase: glmU (LXH19_22225).
(4) N-Acetyl-alpha-D-glucosamine 1-phosphate => UDP-N-acetyl-alpha-D-glucosamine. UTP + N-Acetyl-alpha-D-glucosamine 1-phosphate <=> Diphosphate + UDP-N-acetyl-alpha-D-glucosamine (R00416, EC 2.7.7.23). Catalysed by bifunctional UDP-N-acetylglucosamine pyrophosphorylase / glucosamine-1-phosphate N-acetyltransferase: glmU.
(5) UDP-N-acetyl-alpha-D-glucosamine => UDP-N-acetyl-3-(1-carboxyvinyl)-D-glucosamine. Phosphoenolpyruvate + UDP-N-acetyl-alpha-D-glucosamine <=> UDP-N-acetyl-3-(1-carboxyvinyl)-D-glucosamine + Orthophosphate (R00660, EC 2.5.1.7). Catalysed by UDP-N-acetylglucosamine 1-carboxyvinyltransferase: murA (LXH19_02765).
(6) UDP-N-acetyl-3-(1-carboxyvinyl)-D-glucosamine => UDP-N-acetylmuramate. UDP-N-acetylmuramate + NAD+ <=> UDP-N-acetyl-3-(1-carboxyvinyl)-D-glucosamine + NADH + H+ (R03191, EC 1.3.1.98). Catalysed by UDP-N-acetylmuramate dehydrogenase: murB (LXH19_20985). Alternatively: UDP-N-acetylmuramate + NADP+ <=> UDP-N-acetyl-3-(1-carboxyvinyl)-D-glucosamine + NADPH + H+ (R03192, EC 1.3.1.98). Catalysed by UDP-N-acetylmuramate dehydrogenase: murB.

## ADP-LDmanHep biosynthesis, sedoheptulose-7P => ADP-LDmanHep (module M00064, complete in this genome)
(1) Sedoheptulose 7-phosphate <=> D-glycero-beta-D-manno-Heptose 7-phosphate (R05645, EC 5.3.1.28). Catalysed by D-sedoheptulose 7-phosphate isomerase: lpcA (LXH19_17535).
(2) D-glycero-beta-D-manno-Heptose 7-phosphate => D-glycero-beta-D-manno-Heptose 1,7-bisphosphate. ATP + D-glycero-beta-D-manno-Heptose 7-phosphate <=> ADP + D-glycero-beta-D-manno-Heptose 1,7-bisphosphate (R05646, EC 2.7.1.167). Catalysed by D-beta-D-heptose 7-phosphate kinase / D-beta-D-heptose 1-phosphate adenosyltransferase: hldE (LXH19_03430).
(3) D-glycero-beta-D-manno-Heptose 1,7-bisphosphate => D-glycero-beta-D-manno-Heptose 1-phosphate. D-glycero-beta-D-manno-Heptose 1,7-bisphosphate + H2O <=> D-glycero-beta-D-manno-Heptose 1-phosphate + Orthophosphate (R05647, EC 3.1.3.82). Catalysed by D-glycero-D-manno-heptose 1,7-bisphosphate phosphatase: gmhB (LXH19_17770).
(4) D-glycero-beta-D-manno-Heptose 1-phosphate => ADP-D-glycero-beta-D-manno-heptose. ATP + D-glycero-beta-D-manno-Heptose 1-phosphate <=> Diphosphate + ADP-D-glycero-beta-D-manno-heptose (R05644, EC 2.7.7.70). Catalysed by D-beta-D-heptose 7-phosphate kinase / D-beta-D-heptose 1-phosphate adenosyltransferase: hldE.
(5) ADP-D-glycero-beta-D-manno-heptose <=> ADP-L-glycero-beta-D-manno-heptose (R05176, EC 5.1.3.20). Catalysed by ADP-L-glycero-D-manno-heptose 6-epimerase: rfaD (LXH19_00485).

## dTDP-L-Rha biosynthesis, Glc-1P => dTDP-L-Rha (module M00793, complete in this genome)
(1) D-Glucose 1-phosphate => dTDP-glucose. dTTP + D-Glucose 1-phosphate <=> Diphosphate + dTDP-glucose (R02328, EC 2.7.7.24). Catalysed by glucose-1-phosphate thymidylyltransferase: rfbA (LXH19_08855), rfbA (LXH19_21945).
(2) dTDP-glucose => dTDP-4-oxo-6-deoxy-D-glucose. dTDP-glucose <=> dTDP-4-oxo-6-deoxy-D-glucose + H2O (R06513, EC 4.2.1.46). Catalysed by dTDP-glucose 4,6-dehydratase: rfbB (LXH19_08845), rffG (LXH19_21950).
(3) dTDP-4-oxo-6-deoxy-D-glucose <=> dTDP-4-dehydro-beta-L-rhamnose (R06514, EC 5.1.3.13). Catalysed by dTDP-4-dehydrorhamnose 3,5-epimerase: rfbC (LXH19_08860).
(4) dTDP-4-dehydro-beta-L-rhamnose => dTDP-L-rhamnose. dTDP-L-rhamnose + NADP+ <=> dTDP-4-dehydro-beta-L-rhamnose + NADPH + H+ (R02777, EC 1.1.1.133). Catalysed by dTDP-4-dehydrorhamnose reductase: rfbD (LXH19_08850).

## CMP-KDO biosynthesis, ribulose-5P => CMP-KDO (module M00063, complete in this genome)
(1) D-Ribulose 5-phosphate => D-Arabinose 5-phosphate. Reaction R01530.
(2) D-Arabinose 5-phosphate => 3-Deoxy-D-manno-octulosonate 8-phosphate. 3-Deoxy-D-manno-octulosonate 8-phosphate + Orthophosphate <=> Phosphoenolpyruvate + D-Arabinose 5-phosphate + H2O (R03254, EC 2.5.1.55). Catalysed by 2-dehydro-3-deoxyphosphooctonate aldolase (KDO 8-P synthase): kdsA (LXH19_12670).
(3) 3-Deoxy-D-manno-octulosonate 8-phosphate => 3-Deoxy-D-manno-octulosonate. 3-Deoxy-D-manno-octulosonate 8-phosphate + H2O <=> 3-Deoxy-D-manno-octulosonate + Orthophosphate (R03350, EC 3.1.3.45). Catalysed by 3-deoxy-D-manno-octulosonate 8-phosphate phosphatase (KDO 8-P phosphatase): kdsC (LXH19_02720).
(4) 3-Deoxy-D-manno-octulosonate => CMP-3-deoxy-D-manno-octulosonate. CTP + 3-Deoxy-D-manno-octulosonate <=> Diphosphate + CMP-3-deoxy-D-manno-octulosonate (R03351, EC 2.7.7.38). Catalysed by 3-deoxy-manno-octulosonate cytidylyltransferase (CMP-KDO synthetase): kdsB (LXH19_03960), kdsB (LXH19_14025).

## UDP-Glc biosynthesis, Glc => UDP-Glc (module M00549, complete in this genome)
(1) alpha-D-Glucose => alpha-D-Glucose 6-phosphate. ATP + alpha-D-Glucose <=> ADP + alpha-D-Glucose 6-phosphate (R01786, EC 2.7.1.2). Catalysed by glucokinase: glk (LXH19_07120).
(2) alpha-D-Glucose 6-phosphate => D-Glucose 1-phosphate. D-Glucose 1-phosphate <=> alpha-D-Glucose 6-phosphate (R00959, EC 5.4.2.2). Catalysed by phosphoglucomutase: pgm (LXH19_15465).
(3) D-Glucose 1-phosphate => UDP-glucose. UTP + D-Glucose 1-phosphate <=> Diphosphate + UDP-glucose (R00289, EC 2.7.7.9). Catalysed by UTP--glucose-1-phosphate uridylyltransferase: galF (LXH19_08840), galU (LXH19_12550).

## GDP-Man biosynthesis, Fru-6P => GDP-Man (module M01000, complete in this genome)
(1) D-Fructose 6-phosphate <=> D-Mannose 6-phosphate. D-Mannose 6-phosphate <=> D-Fructose 6-phosphate (R00772, EC 5.3.1.8). Catalysed by mannose-6-phosphate isomerase: manA (LXH19_10915).
(2) D-Mannose 6-phosphate <=> D-Mannose 1-phosphate (R01818, EC 5.4.2.8). Catalysed by phosphomannomutase: cpsG (LXH19_08810).
(3) D-Mannose 1-phosphate => GDP-mannose. GTP + D-Mannose 1-phosphate <=> Diphosphate + GDP-mannose (R00885, EC 2.7.7.13). Catalysed by mannose-1-phosphate guanylyltransferase: cpsB (LXH19_08805).

## UDP-Gal biosynthesis, Gal => UDP-Gal (module M00554, complete in this genome)
(1) alpha-D-Galactose => alpha-D-Galactose 1-phosphate. ATP + alpha-D-Galactose <=> ADP + alpha-D-Galactose 1-phosphate (R01092, EC 2.7.1.6). Catalysed by galactokinase: galK (LXH19_15105).
(2) alpha-D-Galactose 1-phosphate => UDP-alpha-D-galactose. UDP-glucose + alpha-D-Galactose 1-phosphate <=> D-Glucose 1-phosphate + UDP-alpha-D-galactose (R00955, EC 2.7.7.12). Catalysed by UDPglucose--hexose-1-phosphate uridylyltransferase: galT (LXH19_15100).

## GDP-L-Fuc biosynthesis, GDP-Man => GDP-L-Fuc (module M01016, complete in this genome)
(1) GDP-mannose => GDP-4-dehydro-6-deoxy-D-mannose. GDP-mannose <=> GDP-4-dehydro-6-deoxy-D-mannose + H2O (R00888, EC 4.2.1.47). Catalysed by GDPmannose 4,6-dehydratase: gmd (LXH19_08785).
(2) GDP-4-dehydro-6-deoxy-D-mannose => GDP-L-fucose. GDP-L-fucose + NADP+ <=> GDP-4-dehydro-6-deoxy-D-mannose + NADPH + H+ (R05692, EC 1.1.1.271). Catalysed by GDP-L-fucose synthase: fcl (LXH19_08790).

## GDP-DDmanHep biosynthesis, sedoheptulose-7P => GDP-DDmanHep (module M01028, partly present)
(1) Sedoheptulose 7-phosphate <=> D-glycero-alpha-D-manno-Heptose 7-phosphate (R09769, EC 5.3.1.28). Catalysed by D-sedoheptulose 7-phosphate isomerase: lpcA.
(2) D-glycero-alpha-D-manno-Heptose 7-phosphate => D-glycero-alpha-D-manno-Heptose 1,7-bisphosphate. Reaction R09770.
(3) D-glycero-alpha-D-manno-Heptose 1,7-bisphosphate => D-glycero-alpha-D-manno-Heptose 1-phosphate. D-glycero-alpha-D-manno-Heptose 1,7-bisphosphate + H2O <=> D-glycero-alpha-D-manno-Heptose 1-phosphate + Orthophosphate (R09771, EC 3.1.3.83). Catalysed by D-glycero-D-manno-heptose 1,7-bisphosphate phosphatase: gmhB.
(4) D-glycero-alpha-D-manno-Heptose 1-phosphate => GDP-D-glycero-alpha-D-manno-heptose. Reaction R09772.

## Further reactions
  1,6-Anhydro-N-acetyl-beta-muramate => N-Acetylmuramic acid 6-phosphate. ATP + 1,6-Anhydro-N-acetyl-beta-muramate + H2O <=> ADP + N-Acetylmuramic acid 6-phosphate (R12755, EC 2.7.1.170). Catalysed by anhydro-N-acetylmuramic acid kinase: anmK (LXH19_10775).
  dTDP-4-oxo-6-deoxy-D-glucose => dTDP-4-amino-4,6-dideoxy-D-galactose. dTDP-4-amino-4,6-dideoxy-D-galactose + 2-Oxoglutarate <=> dTDP-4-oxo-6-deoxy-D-glucose + L-Glutamate (R04438, EC 2.6.1.59). Catalysed by dTDP-4-amino-4,6-dideoxygalactose transaminase: rffA (LXH19_21935).
  UDP-glucose => UDP-glucuronate. UDP-glucose + H2O + 2 NAD+ <=> UDP-glucuronate + 2 NADH + 2 H+ (R00286, EC 1.1.1.22). Catalysed by UDPglucose 6-dehydrogenase: ugd (LXH19_08900).
  UDP-N-acetyl-alpha-D-glucosamine <=> UDP-N-acetyl-D-mannosamine (R00420, EC 5.1.3.14). Catalysed by UDP-N-acetylglucosamine 2-epimerase (non-hydrolysing): wecB (LXH19_08870), wecB (LXH19_21960).
  UDP-glucose <=> UDP-alpha-D-galactose (R00291, EC 5.1.3.2). Catalysed by UDP-glucose 4-epimerase: galE (LXH19_15095).
  UDP-L-Ara4O => UDP-L-Ara4N. UDP-L-Ara4O + L-Glutamate <=> UDP-L-Ara4N + 2-Oxoglutarate (R07659, EC 2.6.1.87). Catalysed by UDP-4-amino-4-deoxy-L-arabinose-oxoglutarate aminotransferase: arnB (LXH19_07795).
  D-Glucose 1-phosphate => ADP-glucose. ATP + D-Glucose 1-phosphate <=> Diphosphate + ADP-glucose (R00948, EC 2.7.7.27). Catalysed by glucose-1-phosphate adenylyltransferase: glgC (LXH19_01625).
  alpha-D-Glucose 6-phosphate <=> D-Fructose 6-phosphate (R13199, EC 5.3.1.9). Catalysed by glucose-6-phosphate isomerase: pgi (LXH19_20690).

## Modules complete in this genome
  CMP-KDO biosynthesis, ribulose-5P => CMP-KDO (M00063)
  ADP-LDmanHep biosynthesis, sedoheptulose-7P => ADP-LDmanHep (M00064)
  UDP-Glc biosynthesis, Glc => UDP-Glc (M00549)
  Und-P-alpha-L-Ara4N biosynthesis, UDP-Glc => UDP-L-Ara4FN => Und-P-alpha-L-Ara4N (M00761)
  UDP-Gal biosynthesis, Gal => UDP-Gal (M00554)
  dTDP-L-Rha biosynthesis, Glc-1P => dTDP-L-Rha (M00793)
  UDP-GlcNAc biosynthesis, prokaryotes, Fru-6P => UDP-GlcNAc (M00909)
  UDP-MurNAc biosynthesis, Fru-6P => UDP-MurNAc (M00995)
  GDP-L-Fuc biosynthesis, GDP-Man => GDP-L-Fuc (M01016)
  UDP-ManNAcA biosynthesis, UDP-GlcNAc => UDP-ManNAcA (M01014)
  dTDP-D-Fuc4NAc biosynthesis, Glc-1P => dTDP-D-Fuc4NAc (M01025)
  GDP-Man biosynthesis, Fru-6P => GDP-Man (M01000)
